A KEGG organism pathway
Organism: Helicobacter cholecystus (Prokaryotes > Bacteria > Campylobacterota > Helicobacter)
Genes are placed on KEGG's reference pathway by orthology. The organism may not use every step.

Reaction sequence 1
(1) L-Aspartate => 4-Phospho-L-aspartate. ATP + L-Aspartate <=> ADP + 4-Phospho-L-aspartate (R00480, EC 2.7.2.4). Catalysed by aspartate kinase: lysC (NCTC13205_01283).
(2) 4-Phospho-L-aspartate => L-Aspartate 4-semialdehyde. L-Aspartate 4-semialdehyde + Orthophosphate + NADP+ <=> 4-Phospho-L-aspartate + NADPH + H+ (R02291, EC 1.2.1.11). Catalysed by aspartate-semialdehyde dehydrogenase: asd (NCTC13205_00073).
(3) L-Aspartate 4-semialdehyde => (2S,4S)-4-Hydroxy-2,3,4,5-tetrahydrodipicolinate. L-Aspartate 4-semialdehyde + Pyruvate <=> (2S,4S)-4-Hydroxy-2,3,4,5-tetrahydrodipicolinate + H2O (R10147, EC 4.3.3.7). Catalysed by 4-hydroxy-tetrahydrodipicolinate synthase: dapA (NCTC13205_01178).
(4) (2S,4S)-4-Hydroxy-2,3,4,5-tetrahydrodipicolinate => 2,3,4,5-Tetrahydrodipicolinate. 2,3,4,5-Tetrahydrodipicolinate + NAD+ + H2O <=> (2S,4S)-4-Hydroxy-2,3,4,5-tetrahydrodipicolinate + NADH + H+ (R04198, EC 1.17.1.8). Catalysed by 4-hydroxy-tetrahydrodipicolinate reductase: dapB (NCTC13205_00758). Alternatively: 2,3,4,5-Tetrahydrodipicolinate + NADP+ + H2O <=> (2S,4S)-4-Hydroxy-2,3,4,5-tetrahydrodipicolinate + NADPH + H+ (R04199, EC 1.17.1.8). Catalysed by 4-hydroxy-tetrahydrodipicolinate reductase: dapB.
(5) 2,3,4,5-Tetrahydrodipicolinate => N-Succinyl-2-L-amino-6-oxoheptanedioate. Succinyl-CoA + 2,3,4,5-Tetrahydrodipicolinate + H2O <=> CoA + N-Succinyl-2-L-amino-6-oxoheptanedioate (R04365, EC 2.3.1.117). Catalysed by 2,3,4,5-tetrahydropyridine-2,6-dicarboxylate N-succinyltransferase: dapD (NCTC13205_00537).
(6) N-Succinyl-2-L-amino-6-oxoheptanedioate => N-Succinyl-LL-2,6-diaminoheptanedioate. N-Succinyl-LL-2,6-diaminoheptanedioate + 2-Oxoglutarate <=> N-Succinyl-2-L-amino-6-oxoheptanedioate + L-Glutamate (R04475, EC 2.6.1.17). Catalysed by acetylornithine/N-succinyldiaminopimelate aminotransferase: argD (NCTC13205_01321).
(7) N-Succinyl-LL-2,6-diaminoheptanedioate => LL-2,6-Diaminoheptanedioate. N-Succinyl-LL-2,6-diaminoheptanedioate + H2O <=> Succinate + LL-2,6-Diaminoheptanedioate (R02734, EC 3.5.1.18). Catalysed by succinyl-diaminopimelate desuccinylase: dapE (NCTC13205_00771).
(8) LL-2,6-Diaminoheptanedioate <=> meso-2,6-Diaminoheptanedioate (R02735, EC 5.1.1.7). Catalysed by diaminopimelate epimerase: dapF (NCTC13205_00060).
(9) meso-2,6-Diaminoheptanedioate => L-Lysine. meso-2,6-Diaminoheptanedioate <=> L-Lysine + CO2 (R00451, EC 4.1.1.20). Catalysed by diaminopimelate decarboxylase: lysA (NCTC13205_00012).

Reaction sequence 2
(1) Phosphoenolpyruvate + D-Erythrose 4-phosphate => 2-Dehydro-3-deoxy-D-arabino-heptonate 7-phosphate. Phosphoenolpyruvate + D-Erythrose 4-phosphate + H2O <=> 2-Dehydro-3-deoxy-D-arabino-heptonate 7-phosphate + Orthophosphate (R01826, EC 2.5.1.54). Catalysed by 3-deoxy-7-phosphoheptulonate synthase: aroF (NCTC13205_00081).
(2) 2-Dehydro-3-deoxy-D-arabino-heptonate 7-phosphate => 3-Dehydroquinate. 2-Dehydro-3-deoxy-D-arabino-heptonate 7-phosphate <=> 3-Dehydroquinate + Orthophosphate (R03083, EC 4.2.3.4). Catalysed by 3-dehydroquinate synthase: aroB (NCTC13205_00057).
(3) 3-Dehydroquinate => 3-Dehydroshikimate. 3-Dehydroquinate <=> 3-Dehydroshikimate + H2O (R03084, EC 4.2.1.10). Catalysed by 3-dehydroquinate dehydratase II: aroQ (NCTC13205_01186).
(4) 3-Dehydroshikimate => Shikimate. Shikimate + NADP+ <=> 3-Dehydroshikimate + NADPH + H+ (R02413, EC 1.1.1.25). Catalysed by shikimate dehydrogenase: aroE (NCTC13205_01058).
(5) Shikimate => Shikimate 3-phosphate. ATP + Shikimate <=> ADP + Shikimate 3-phosphate (R02412, EC 2.7.1.71). Catalysed by shikimate kinase: aroK (NCTC13205_00100).
(6) Shikimate 3-phosphate => 5-O-(1-Carboxyvinyl)-3-phosphoshikimate. Phosphoenolpyruvate + Shikimate 3-phosphate <=> Orthophosphate + 5-O-(1-Carboxyvinyl)-3-phosphoshikimate (R03460, EC 2.5.1.19). Catalysed by 3-phosphoshikimate 1-carboxyvinyltransferase: aroA (NCTC13205_01277).
(7) 5-O-(1-Carboxyvinyl)-3-phosphoshikimate => Chorismate. 5-O-(1-Carboxyvinyl)-3-phosphoshikimate <=> Chorismate + Orthophosphate (R01714, EC 4.2.3.5). Catalysed by chorismate synthase: aroC (NCTC13205_01090).

Reaction sequence 3
(1) L-Aspartate => 4-Phospho-L-aspartate. Reaction R00480 (lysC), as in step 1 of reaction sequence 1.
(2) 4-Phospho-L-aspartate => L-Aspartate 4-semialdehyde. Reaction R02291 (asd), as in step 2 of reaction sequence 1.
(3) L-Aspartate 4-semialdehyde => L-Homoserine. L-Homoserine + NAD+ <=> L-Aspartate 4-semialdehyde + NADH + H+ (R01773, EC 1.1.1.3). Catalysed by homoserine dehydrogenase: hom (NCTC13205_00450). Alternatively: L-Homoserine + NADP+ <=> L-Aspartate 4-semialdehyde + NADPH + H+ (R01775, EC 1.1.1.3). Catalysed by homoserine dehydrogenase: hom.
(4) L-Homoserine => O-Phospho-L-homoserine. ATP + L-Homoserine <=> ADP + O-Phospho-L-homoserine (R01771, EC 2.7.1.39). Catalysed by homoserine kinase: thrB (NCTC13205_01039).
(5) O-Phospho-L-homoserine => L-Threonine. O-Phospho-L-homoserine + H2O <=> L-Threonine + Orthophosphate (R01466, EC 4.2.3.1). Catalysed by threonine synthase: thrC (NCTC13205_00515).

Reaction sequence 4
(1) L-Glutamate => N-Acetyl-L-glutamate. Acetyl-CoA + L-Glutamate <=> CoA + N-Acetyl-L-glutamate (R00259, EC 2.3.1.1). Catalysed by amino-acid N-acetyltransferase: argA (NCTC13205_00348); glutamate N-acetyltransferase / amino-acid N-acetyltransferase: argJ (NCTC13205_01311).
(2) N-Acetyl-L-glutamate => N-Acetyl-L-glutamate 5-phosphate. ATP + N-Acetyl-L-glutamate <=> ADP + N-Acetyl-L-glutamate 5-phosphate (R02649, EC 2.7.2.8). Catalysed by acetylglutamate kinase: argB (NCTC13205_00658).
(3) N-Acetyl-L-glutamate 5-phosphate => N-Acetyl-L-glutamate 5-semialdehyde. N-Acetyl-L-glutamate 5-semialdehyde + Orthophosphate + NADP+ <=> N-Acetyl-L-glutamate 5-phosphate + NADPH + H+ (R03443, EC 1.2.1.38). Catalysed by N-acetyl-gamma-glutamyl-phosphate reductase: argC (NCTC13205_01241).
(4) N-Acetyl-L-glutamate 5-semialdehyde => N-Acetylornithine. N-Acetylornithine + 2-Oxoglutarate <=> N-Acetyl-L-glutamate 5-semialdehyde + L-Glutamate (R02283, EC 2.6.1.11). Catalysed by acetylornithine/N-succinyldiaminopimelate aminotransferase: argD.
(5) N-Acetylornithine => L-Ornithine. N-Acetylornithine + L-Glutamate <=> L-Ornithine + N-Acetyl-L-glutamate (R02282, EC 2.3.1.35). Catalysed by glutamate N-acetyltransferase / amino-acid N-acetyltransferase: argJ.

Reaction sequence 5
(1) D-Fructose 6-phosphate + D-Glyceraldehyde 3-phosphate <=> D-Erythrose 4-phosphate + D-Xylulose 5-phosphate (R01067, EC 2.2.1.1). Catalysed by transketolase: tktA (NCTC13205_00117).
(2) D-Erythrose 4-phosphate + D-Fructose 6-phosphate <=> Sedoheptulose 7-phosphate + D-Glyceraldehyde 3-phosphate. Sedoheptulose 7-phosphate + D-Glyceraldehyde 3-phosphate <=> D-Erythrose 4-phosphate + D-Fructose 6-phosphate (R08575, EC 2.2.1.2). Catalysed by transaldolase: tal (NCTC13205_00274).
(3) Sedoheptulose 7-phosphate + D-Glyceraldehyde 3-phosphate <=> D-Ribose 5-phosphate + D-Xylulose 5-phosphate (R01641, EC 2.2.1.1). Catalysed by transketolase: tktA.
(4) D-Xylulose 5-phosphate <=> D-Ribulose 5-phosphate. D-Ribulose 5-phosphate <=> D-Xylulose 5-phosphate (R01529, EC 5.1.3.1). Catalysed by ribulose-phosphate 3-epimerase: rep (NCTC13205_00457).
(5) D-Ribulose 5-phosphate <=> D-Ribose 5-phosphate. D-Ribose 5-phosphate <=> D-Ribulose 5-phosphate (R01056, EC 5.3.1.6). Catalysed by ribose 5-phosphate isomerase B: rpiB (NCTC13205_00804).

Reaction sequence 6
(1) L-Glutamate => L-Glutamyl 5-phosphate. ATP + L-Glutamate <=> ADP + L-Glutamyl 5-phosphate (R00239, EC 2.7.2.11). Catalysed by glutamate 5-kinase: proB (NCTC13205_01353).
(2) L-Glutamyl 5-phosphate => L-Glutamate 5-semialdehyde. L-Glutamate 5-semialdehyde + Orthophosphate + NADP+ <=> L-Glutamyl 5-phosphate + NADPH + H+ (R03313, EC 1.2.1.41). Catalysed by glutamate-5-semialdehyde dehydrogenase: proA (NCTC13205_00434).
(3) L-Glutamate 5-semialdehyde => (S)-1-Pyrroline-5-carboxylate. L-Glutamate 5-semialdehyde <=> (S)-1-Pyrroline-5-carboxylate + H2O (R03314). Non-enzymatic.
(4) (S)-1-Pyrroline-5-carboxylate => L-Proline. L-Proline + NADP+ <=> (S)-1-Pyrroline-5-carboxylate + NADPH + H+ (R01251, EC 1.5.1.2). Catalysed by pyrroline-5-carboxylate reductase: proC (NCTC13205_00732).

Reaction sequence 7
(1) Carbamoyl phosphate + L-Ornithine => L-Citrulline. Carbamoyl phosphate + L-Ornithine <=> Orthophosphate + L-Citrulline (R01398, EC 2.1.3.3). Catalysed by ornithine carbamoyltransferase: argF (NCTC13205_00088).
(2) L-Citrulline + L-Aspartate => N-(L-Arginino)succinate. ATP + L-Citrulline + L-Aspartate <=> AMP + Diphosphate + N-(L-Arginino)succinate (R01954, EC 6.3.4.5). Catalysed by argininosuccinate synthase: argG (NCTC13205_00864).
(3) N-(L-Arginino)succinate => L-Arginine + Fumarate. N-(L-Arginino)succinate <=> Fumarate + L-Arginine (R01086, EC 4.3.2.1). Catalysed by argininosuccinate lyase: argH (NCTC13205_00684).

Reaction sequence 8 (genes listed for only part of it)
(1) Pyruvate => (S)-2-Acetolactate. Reaction R00226. No gene is listed for this step.
(2) (S)-2-Acetolactate <=> 3-Hydroxy-3-methyl-2-oxobutanoic acid (R05071, EC 1.1.1.86). Catalysed by ketol-acid reductoisomerase: ilvC (NCTC13205_00987).
(3) 3-Hydroxy-3-methyl-2-oxobutanoic acid => (R)-2,3-Dihydroxy-3-methylbutanoate. (R)-2,3-Dihydroxy-3-methylbutanoate + NADP+ <=> 3-Hydroxy-3-methyl-2-oxobutanoic acid + NADPH + H+ (R04440, EC 1.1.1.86). Catalysed by ketol-acid reductoisomerase: ilvC.
  Alternative to steps 2-3: (S)-2-Acetolactate => (R)-2,3-Dihydroxy-3-methylbutanoate. (R)-2,3-Dihydroxy-3-methylbutanoate + NADP+ <=> (S)-2-Acetolactate + NADPH + H+ (R04439, EC 1.1.1.86). Catalysed by ketol-acid reductoisomerase: ilvC.
(4) (R)-2,3-Dihydroxy-3-methylbutanoate => 3-Methyl-2-oxobutanoic acid. Reaction R04441. No gene is listed for this step.
(5) 3-Methyl-2-oxobutanoic acid <=> L-Valine. L-Valine + 2-Oxoglutarate <=> 3-Methyl-2-oxobutanoic acid + L-Glutamate (R01214, EC 2.6.1.42). Catalysed by branched-chain amino acid aminotransferase: ilvE (NCTC13205_00556).
(6) New starting compound: 2-Oxobutanoate => (S)-2-Aceto-2-hydroxybutanoate. Reaction R08648. No gene is listed for this step.
(7) (S)-2-Aceto-2-hydroxybutanoate <=> (R)-3-Hydroxy-3-methyl-2-oxopentanoate (R05069, EC 1.1.1.86). Catalysed by ketol-acid reductoisomerase: ilvC.
(8) (R)-3-Hydroxy-3-methyl-2-oxopentanoate => (R)-2,3-Dihydroxy-3-methylpentanoate. (R)-2,3-Dihydroxy-3-methylpentanoate + NADP+ <=> (R)-3-Hydroxy-3-methyl-2-oxopentanoate + NADPH + H+ (R05068, EC 1.1.1.86). Catalysed by ketol-acid reductoisomerase: ilvC.
(9) (R)-2,3-Dihydroxy-3-methylpentanoate => (S)-3-Methyl-2-oxopentanoic acid. Reaction R05070. No gene is listed for this step.
(10) (S)-3-Methyl-2-oxopentanoic acid <=> L-Isoleucine. L-Isoleucine + 2-Oxoglutarate <=> (S)-3-Methyl-2-oxopentanoic acid + L-Glutamate (R02199, EC 2.6.1.42). Catalysed by branched-chain amino acid aminotransferase: ilvE.

Reaction sequence 9 (genes listed for only part of it)
(1) Glycerone phosphate <=> D-Glyceraldehyde 3-phosphate. D-Glyceraldehyde 3-phosphate <=> Glycerone phosphate (R01015, EC 5.3.1.1). Catalysed by triosephosphate isomerase (TIM): tpiA (NCTC13205_00941).
(2) D-Glyceraldehyde 3-phosphate <=> 3-Phospho-D-glyceroyl phosphate. D-Glyceraldehyde 3-phosphate + Orthophosphate + NAD+ <=> 3-Phospho-D-glyceroyl phosphate + NADH + H+ (R01061, EC 1.2.1.12). Catalysed by glyceraldehyde 3-phosphate dehydrogenase (phosphorylating): gap_2 (NCTC13205_00293), gap (NCTC13205_00881).
(3) 3-Phospho-D-glyceroyl phosphate <=> 3-Phospho-D-glycerate. ATP + 3-Phospho-D-glycerate <=> ADP + 3-Phospho-D-glyceroyl phosphate (R01512, EC 2.7.2.3). Catalysed by phosphoglycerate kinase: pgk (NCTC13205_00291).
(4) 3-Phospho-D-glycerate <=> 2-Phospho-D-glycerate. 2-Phospho-D-glycerate <=> 3-Phospho-D-glycerate (R01518, EC 5.4.2.12). Catalysed by 2,3-bisphosphoglycerate-independent phosphoglycerate mutase: pgm (NCTC13205_01317).
(5) 2-Phospho-D-glycerate <=> Phosphoenolpyruvate. 2-Phospho-D-glycerate <=> Phosphoenolpyruvate + H2O (R00658, EC 4.2.1.11). Catalysed by enolase 1/2/3: eno (NCTC13205_00097).
(6) Phosphoenolpyruvate => Pyruvate. Reaction R00200. No gene is listed for this step.

Further reactions
  L-Methionine => S-Adenosyl-L-methionine. Orthophosphate + Diphosphate + S-Adenosyl-L-methionine <=> ATP + L-Methionine + H2O (R00177, EC 2.5.1.6). Catalysed by S-adenosylmethionine synthetase: metK (NCTC13205_01201).
  D-Fructose 1,6-bisphosphate <=> D-Glyceraldehyde 3-phosphate. D-Fructose 1,6-bisphosphate <=> Glycerone phosphate + D-Glyceraldehyde 3-phosphate (R01068, EC 4.1.2.13). Catalysed by fructose-bisphosphate aldolase, class II: fba (NCTC13205_00375).
  Chorismate <=> Prephenate (R01715, EC 5.4.99.5). Catalysed by chorismate mutase: tyrA (NCTC13205_00013).
  Phenylpyruvate => L-Phenylalanine. L-Phenylalanine + 2-Oxoglutarate <=> Phenylpyruvate + L-Glutamate (R00694, EC 2.6.1.1). Catalysed by aspartate aminotransferase: NCTC13205_00476.
  3-(4-Hydroxyphenyl)pyruvate => L-Tyrosine. L-Tyrosine + 2-Oxoglutarate <=> 3-(4-Hydroxyphenyl)pyruvate + L-Glutamate (R00734, EC 2.6.1.1). Catalysed by aspartate aminotransferase: NCTC13205_00476.
  D-Ribose 5-phosphate => 5-Phospho-alpha-D-ribose 1-diphosphate. ATP + D-Ribose 5-phosphate <=> AMP + 5-Phospho-alpha-D-ribose 1-diphosphate (R01049, EC 2.7.6.1). Catalysed by ribose-phosphate pyrophosphokinase: prsA (NCTC13205_01167).
  Pyruvate => Oxaloacetate. ATP + Pyruvate + HCO3- <=> ADP + Orthophosphate + Oxaloacetate (R00344, EC 6.4.1.1). Catalysed by pyruvate carboxylase subunit A: cfiB (NCTC13205_00774); pyruvate carboxylase subunit B: pycB (NCTC13205_00131).
  L-Aspartate <=> Oxaloacetate. L-Aspartate + 2-Oxoglutarate <=> Oxaloacetate + L-Glutamate (R00355, EC 2.6.1.1). Catalysed by aspartate aminotransferase: NCTC13205_00476.
  L-Glutamate => L-Glutamine. ATP + L-Glutamate + Ammonia <=> ADP + Orthophosphate + L-Glutamine (R00253, EC 6.3.1.2). Catalysed by glutamine synthetase: glnA (NCTC13205_00182).
  Glycine <=> L-Serine. 5,10-Methylenetetrahydrofolate + Glycine + H2O <=> Tetrahydrofolate + L-Serine (R00945, EC 2.1.2.1). Catalysed by glycine hydroxymethyltransferase: glyA (NCTC13205_00447).
  L-Serine => Pyruvate. L-Serine <=> Pyruvate + Ammonia (R00220, EC 4.3.1.17). Catalysed by L-serine dehydratase: tdcG (NCTC13205_00471).
  (S)-1-Pyrroline-5-carboxylate => L-Proline. L-Proline + NAD+ <=> (S)-1-Pyrroline-5-carboxylate + NADH + H+ (R01248, EC 1.5.1.2). Catalysed by pyrroline-5-carboxylate reductase: proC.
  L-Leucine <=> 4-Methyl-2-oxopentanoate. L-Leucine + 2-Oxoglutarate <=> 4-Methyl-2-oxopentanoate + L-Glutamate (R01090, EC 2.6.1.42). Catalysed by branched-chain amino acid aminotransferase: ilvE.

Name of this pathway: Biosynthesis of amino acids - Helicobacter cholecystus
KEGG pathway hcl01230
Class: Pathway map

This map presents a modular architecture of the biosynthesis pathways of twenty amino acids, which may be viewed as consisting of the core part and its extensions. The core part is the KEGG module for conversion of three-carbon compounds from glyceraldehyde-3P to pyruvate, together with the pathways around serine and glycine. This KEGG module is the most conserved one in the KEGG MODULE database and is found in almost all the completely sequenced genomes. The extensions are the pathways containing the reaction modules RM001, RM033, RM032, and RM002 for biosynthesis of branched-chain amino acids (left) and basic amino acids (bottom), and the pathways for biosynthesis of histidine and aromatic amino acids (top right). It is interesting to note that the so-called essential amino acids that cannot be synthesized in human and other organisms generally appear in these extensions. Furthermore, the bottom extension of basic amino acids appears to be most divergent containing multiple pathways for lysine biosynthesis and multiple gene sets for arginine biosynthesis.

Modules complete in this genome
  Shikimate pathway, phosphoenolpyruvate + erythrose-4P => chorismate (M00022)
  Ornithine biosynthesis, glutamate => ornithine (M00028)
  PRPP biosynthesis, ribose-5P => PRPP (M00005)
  Pentose phosphate pathway, non-oxidative phase, fructose-6P => ribose-5P (M00007)
  Proline biosynthesis, glutamate => proline (M00015)
  Lysine biosynthesis, succinyl-DAP pathway, aspartate => lysine (M00016)
  Threonine biosynthesis, aspartate => homoserine => threonine (M00018)
  Arginine biosynthesis, ornithine => arginine (M00844)
